One subsystem of Lreu_draft_3_refined_part03 (Lactobacillus_reuteri_MM41A_GEM), a genome-scale metabolic model of Limosilactobacillus reuteri: 19 reactions and 23 genes.
The model file names no subsystems; reactions are grouped by the subsystem or pathway that their identifiers have in BiGG, VMH, KEGG or MetaCyc, so a group may be only a fragment of its pathway.

- L-Alanine + ATP + TRNA(Ala) => L-Alanyl-tRNA(Ala) + AMP + Diphosphate in the cytosol. Alanyl-tRNA synthetase (EC 6.1.1.7), encoded by MBLCLPDI_00583.
- L-Arginine + ATP + TRNA(Arg) => AMP + L-Arginyl-tRNA(Arg) + Diphosphate in the cytosol. Arginyl-tRNA synthetase (EC 6.1.1.19), encoded by MBLCLPDI_01405.
- L-Asparagine + ATP + TRNA Asn C10H17O10PR2 => AMP + L-Asparaginyl-tRNA(Asn) + Diphosphate in the cytosol. Asparaginyl-tRNA synthetase (EC 6.1.1.22), encoded by MBLCLPDI_02051.
- L-Aspartate + ATP + TRNA(Asp) => AMP + L-Aspartyl-tRNA(Asp) + Diphosphate in the cytosol. Aspartyl-tRNA synthetase (EC 6.1.1.12, 6.1.1.23), encoded by MBLCLPDI_00812.
- ATP + L-Cysteine + TRNA(Cys) => AMP + L-Cysteinyl-tRNA(Cys) + Diphosphate in the cytosol. Cysteinyl-tRNA synthetase (EC 6.1.1.15, 6.1.1.16), encoded by MBLCLPDI_00330.
- ATP + Glycine + TRNA(Gly) => AMP + Glycyl-tRNA(Gly) + Diphosphate in the cytosol. Glycyl-tRNA synthetase (EC 6.1.1.14), encoded by MBLCLPDI_00828 and MBLCLPDI_00829.
- ATP + L-Histidine + TRNA(His) => AMP + L-Histidyl-tRNA(His) + Diphosphate in the cytosol. Histidyl-tRNA synthetase (EC 6.1.1.21), encoded by MBLCLPDI_02010 or LLMG_RS06580_missing or MBLCLPDI_02010 or MBLCLPDI_01990.
- ATP + L-Isoleucine + TRNA(Ile) => AMP + L-Isoleucyl-tRNA(Ile) + Diphosphate in the cytosol. Isoleucyl-tRNA synthetase (EC 6.1.1.5), encoded by MBLCLPDI_00680.
- ATP + L-Leucine + TRNA(Leu) => AMP + L-Leucyl-tRNA(Leu) + Diphosphate in the cytosol. Leucyl-tRNA synthetase (EC 6.1.1.4), encoded by MBLCLPDI_01432.
- ATP + L-Lysine + TRNA(Lys) => AMP + L-Lysine-tRNA (Lys) + Diphosphate in the cytosol. Lysyl-tRNA synthetase (EC 6.1.1.6), encoded by MBLCLPDI_00289.
- ATP + L-Methionine + TRNA(Met) => AMP + L-Methionyl-tRNA (Met) + Diphosphate in the cytosol. Methionyl-tRNA synthetase (EC 6.1.1.10), encoded by MBLCLPDI_00228.
- 10-Formyltetrahydrofolate + L-Methionyl-tRNA (Met) => N-Formylmethionyl-tRNA + 5,6,7,8-Tetrahydrofolate in the cytosol. Methionyl tRNA formyltransferase (EC 2.1.2.9), encoded by MBLCLPDI_01304.
- ATP + L-Phenylalanine + TRNA(Phe) => AMP + L-Phenylalanyl-tRNA(Phe) + Diphosphate in the cytosol. Phenylalanyl-tRNA synthetase (EC 6.1.1.20), encoded by MBLCLPDI_01352 and MBLCLPDI_01353.
- ATP + L-Proline + TRNA(Pro) => AMP + H+ + Diphosphate + L-Prolyl-tRNA(Pro) in the cytosol. Prolyl tRNA synthetase (EC 6.1.1.15), encoded by MBLCLPDI_00778.
- ATP + L-Serine + TRNA(Ser) => AMP + Diphosphate + L-Seryl-tRNA(Ser) in the cytosol. Seryl-tRNA synthetase (EC 6.1.1.11), encoded by MBLCLPDI_00103.
- ATP + L-Threonine + TRNA(Thr) => AMP + Diphosphate + L-Threonyl-tRNA(Thr) in the cytosol. Threonyl-tRNA synthetase (EC 6.1.1.3), encoded by MBLCLPDI_02025.
- ATP + TRNA(Trp) + L-Tryptophan => AMP + Diphosphate + L-Tryptophanyl-tRNA(Trp) in the cytosol. Tryptophanyl-tRNA synthetase (EC 6.1.1.2), encoded by MBLCLPDI_00221.
- ATP + TRNA(Tyr) + L-Tyrosine => AMP + Diphosphate + L-Tyrosyl-tRNA(Tyr) in the cytosol. Tyrosyl-tRNA synthetase (EC 6.1.1.1), encoded by MBLCLPDI_00154.
- ATP + TRNA(Val) + L-Valine => AMP + Diphosphate + L-Valyl-tRNA(Val) in the cytosol. Valyl-tRNA synthetase (EC 6.1.1.9), encoded by MBLCLPDI_00554.

Genes: MBLCLPDI_00583, MBLCLPDI_01405, MBLCLPDI_02051, MBLCLPDI_00812, MBLCLPDI_00330, MBLCLPDI_01304, MBLCLPDI_00828, MBLCLPDI_00829, MBLCLPDI_02010, LLMG_RS06580_missing, MBLCLPDI_01990, MBLCLPDI_00680, MBLCLPDI_01432, MBLCLPDI_00289, MBLCLPDI_00228, MBLCLPDI_01352, MBLCLPDI_01353, MBLCLPDI_00778, MBLCLPDI_00103, MBLCLPDI_02025, MBLCLPDI_00221, MBLCLPDI_00154, MBLCLPDI_00554

Subsystem: tRNA charging